tRNA charging in Leishmania major strain Friedlin
Subsystem of Published model iAC560, a genome-scale metabolic model of Leishmania major strain Friedlin. It holds 18 reactions and 23 genes.
The model file names no subsystems; reactions are grouped by the subsystem or pathway that their identifiers have in BiGG, VMH, KEGG or MetaCyc, so a group may be only a fragment of its pathway.

reaction | equation | compartment | EC | gene rule | PMID
Arginyl-tRNA synthetase | L Arginine + ATP + tRNA Arg HOX → AMP + L Arginyl tRNA Arg + Diphosphate | cytosol | 6.1.1.19 | LmjF27.1310 [LmjF27_DOT_1310] | -
Asparaginyl-tRNA synthetase | L Asparagine + ATP + tRNA Asn HOX → AMP + L Asparaginyl tRNA Asn + Diphosphate | cytosol | 6.1.1.22 | LmjF34.2340 [LmjF34_DOT_2340] | -
Aspartyl-tRNA synthetase | L Aspartate + ATP + tRNA Asp HOX → AMP + L Aspartyl tRNA Asp + Diphosphate | cytosol | 6.1.1.12, 6.1.1.23 | LmjF21.0895 [LmjF21_DOT_0895] or LmjF30.0460 [LmjF30_DOT_0460] | -
Cysteinyl-tRNA synthetase | ATP + L Cysteine + tRNA Cys HOX → AMP + L Cysteinyl tRNA Cys + Diphosphate | cytosol | 6.1.1.15, 6.1.1.16 | LmjF12.0250 [LmjF12_DOT_0250] | -
Glutaminyl-tRNA synthetase | ATP + L Glutamine + tRNA Gln HOX → AMP + L Glutaminyl tRNA Gln + Diphosphate | cytosol | 6.1.1.18 | LmjF15.1440 [LmjF15_DOT_1440] | -
Glycyl-tRNA synthetase | ATP + Glycine + tRNA Gly HOX → AMP + Glycyl tRNA Gly + Diphosphate | cytosol | 6.1.1.14 | LmjF36.3840 [LmjF36_DOT_3840] | -
Histidyl-tRNA synthetase | ATP + L Histidine + tRNA His HOX → AMP + L Histidyl tRNA His + Diphosphate | cytosol | 6.1.1.21 | LmjF30.0630 [LmjF30_DOT_0630] | -
Isoleucyl-tRNA synthetase | ATP + L Isoleucine + tRNA Ile HOX → AMP + L Isoleucyl tRNA Ile + Diphosphate | cytosol | 6.1.1.5 | LmjF36.5620 [LmjF36_DOT_5620] or LmjF18.1220 [LmjF18_DOT_1220] | -
Leucyl-tRNA synthetase | ATP + L Leucine + tRNA Leu HOX → AMP + L Leucyl tRNA Leu + Diphosphate | cytosol | 6.1.1.4 | LmjF13.1100 [LmjF13_DOT_1100] | -
Lysyl-tRNA synthetase | ATP + L Lysine + tRNA Lys HOX → AMP + L Lysine tRNA Lys + Diphosphate | cytosol | 6.1.1.6 | LmjF30.0130 [LmjF30_DOT_0130] or LmjF15.0230 [LmjF15_DOT_0230] | -
methionyl-tRNA synthetase, mitochondrial | ATP + L Methionine + tRNA Met HOX → AMP + L Methionyl tRNA Met + Diphosphate | mitochondria | 6.1.1.10 | LmjF21.0810 [LmjF21_DOT_0810] | -
Phenylalanyl-tRNA synthetase | ATP + L Phenylalanine + tRNA Phe HOX → AMP + L Phenylalanyl tRNA Phe + Diphosphate | cytosol | 6.1.1.20 | LmjF19.1040 [LmjF19_DOT_1040] and LmjF32.0870 [LmjF32_DOT_0870] | -
Prolyl-tRNA synthetase | ATP + L Proline + tRNA Pro HOX → AMP + Diphosphate + L Prolyl tRNA Pro | cytosol | 6.1.1.15 | LmjF18.1210 [LmjF18_DOT_1210] | -
Seryl-tRNA synthetase | ATP + L Serine + tRNA Ser HOX → AMP + Diphosphate + L Seryl tRNA Ser | cytosol | 6.1.1.11 | LmjF11.0100 [LmjF11_DOT_0100] | -
Threonyl-tRNA synthetase | ATP + L Threonine + tRNA Thr HOX → AMP + Diphosphate + L Threonyl tRNA Thr | cytosol | 6.1.1.3 | LmjF35.1410 [LmjF35_DOT_1410] | -
Tryptophanyl-tRNA synthetase | ATP + tRNA Trp HOX + L Tryptophan → AMP + Diphosphate + L Tryptophanyl tRNA Trp | cytosol | 6.1.1.2 | LmjF29.0060 [LmjF29_DOT_0060] or LmjF23.0300 [LmjF23_DOT_0300] | -
Tyrosyl-tRNA synthetase | ATP + tRNA Tyr HOX + L Tyrosine → AMP + Diphosphate + L Tyrosyl tRNA Tyr | cytosol | 6.1.1.1 | LmjF14.1370 [LmjF14_DOT_1370] | -
Valyl-tRNA synthetase | ATP + tRNA Val HOX + L Valine → AMP + Diphosphate + L Valyl tRNA Val | cytosol | 6.1.1.9 | LmjF30.3130 [LmjF30_DOT_3130] | -